One subsystem of Path2Models BMID000000142495, a genome-scale metabolic model of Bartonella australis (strain Aust/NH1): 8 reactions and 8 genes.
The model assigns no subsystems; reactions are grouped by the KEGG pathway of their KEGG reaction, so a group may be only a fragment of its pathway. Arrows are two-way because the pipeline did not curate directions.

1. isocitrate hydro-lyase (cis-aconitate-forming), EC 4.2.1.3
   H2O + cis-aconitate(3-) <-> isocitrate(3-)  (intracellular)
   Genes: BAnh1_01180
   KEGG R01900

2. citrate hydro-lyase (cis-aconitate-forming), EC 4.2.1.3, 4.2.1.4
   H2O + cis-aconitate(3-) <-> citrate  (intracellular)
   Genes: BAnh1_01180
   KEGG R01325

3. acetyl-CoA:oxaloacetate C-acetyltransferase (thioester-hydrolysing), EC 2.3.3.1, 2.3.3.3, 4.1.3.7
   H2O + acetyl-CoA(4-) + oxaloacetate <-> H(+) + CoA + citrate  (intracellular)
   Genes: BAnh1_05580
   KEGG R00351

4. L-Glutamate:ammonia ligase (ADP-forming), EC 6.3.1.2
   H(+) + L-glutamine zwitterion + ADP + phosphate <-> NH4(+) + ATP + L-glutamate  (intracellular)
   Genes: BAnh1_02150 or BAnh1_07510
   KEGG R00253

5. glycine synthase, EC 1.4.4.2, 1.8.1.4, 2.1.2.10
   glycine + (6S)-5,6,7,8-tetrahydrofolate + NAD(+) <-> NADH(2-) + CO(2) + NH4(+) + (6R)-5,10-methylenetetrahydrofolate  (intracellular)
   Genes: BAnh1_10090 or BAnh1_10100
   KEGG R01221

6. 5,10-Methylenetetrahydrofolate:glycine hydroxymethyltransferase, EC 2.1.2.1
   (6R)-5,10-methylenetetrahydrofolate + H2O + glycine <-> L-serine + (6S)-5,6,7,8-tetrahydrofolate  (intracellular)
   Genes: BAnh1_05840 or BAnh1_10100
   KEGG R00945

7. L-Serine:glyoxylate aminotransferase, EC 2.6.1.45
   L-serine + glyoxylate <-> glycine + 3-hydroxypyruvate  (intracellular)
   Genes: BAnh1_05840
   KEGG R00588

8. (S)-malate:NAD+ oxidoreductase, EC 1.1.1.299, 1.1.1.37, 1.1.1.38
   H(+) + NADH(2-) + oxaloacetate <-> NAD(+) + (S)-malate  (intracellular)
   Genes: BAnh1_12780
   KEGG R00342

Subsystem: Glyoxylate and dicarboxylate metabolism